AGORA2 Salmonella enterica subsp enterica serovar Agona str 10 A 05: Plant polysaccharide degradation
Organism: Salmonella enterica subsp enterica serovar Agona str 10 A 05
6 reactions and 4 genes.

- Apigenin 7-O-beta-D-glucoside + UDP-apiose <-> Apigenin 7-O-[beta-D-apiosyl-(1->2)-beta-D-glucoside] + proton + UDP in the cytosol. UDP-apiose:apigenin 7-O-beta-D-glucoside 2-O-beta-D-apiofuranosyltransferase, encoded by SA10_RS10815.
- Arabinotriose + 2 Water -> 3 L-arabinose in the periplasm. arabinotriose arabinosidase, periplasmatic, no gene assigned.
- L-arabinose + ATP <-> ADP + beta-L-Arabinose 1-phosphate in the cytosol. ATP:L-arabinose 1-phosphotransferase, encoded by SA10_RS23345 or WP_000143953.1.
- Water + Melibiose -> D-Galactose + D-glucose in the cytosol. a-galactosidase (melibiose) (EC 3.2.1.22), encoded by SA10_RS12790.
- Water + Stachyose <-> D-Galactose + Raffinose in the cytosol. a-galactosidase (stachyose) (EC 3.2.1.22), encoded by SA10_RS12790.
- Water + Raffinose -> D-Galactose + Sucrose in the cytosol. Raffinose galactohydrolase (EC 3.2.1.22), encoded by SA10_RS12790.